blankName (saracardoso/Metabolic_Models): Estrogen metabolism
Organism: Homo sapiens
62 reactions and 71 genes.

1. MAR02029, EC 1.14.14.1
   2 H+ + O2 + testosterone => 19-hydroxytestosterone + H2O  (cytosol)
   Genes: CYP3A43 or CYP2D6 or CYP3A5 or CYP2C18 or CYP2E1 or CYP2J2 or CYP19A1 or CYP1B1 or CYP2C9 or CYP2C8 or CYP1A1 or CYP1A2 or CYP4B1 or CYP2U1 or CYP3A4 or CYP3A7 or CYP2C19 or CYP2S1 or CYP4F11 or CYP4Z1 or CYP4F12 or CYP4X1 or CYP4F8 or CYP2B6 or CYP2F1 or CYP2A13 or CYP2A7 or CYP2A6 or CYP3A7-CYP3A51P Closed in the default model.

2. MAR02030, EC 1.14.14.1
   19-hydroxytestosterone + 2 H+ + O2 => 19-oxo-testosterone + 2 H2O  (cytosol)
   Genes: CYP3A43 or CYP2D6 or CYP3A5 or CYP2C18 or CYP2E1 or CYP2J2 or CYP19A1 or CYP1B1 or CYP2C9 or CYP2C8 or CYP1A1 or CYP1A2 or CYP4B1 or CYP2U1 or CYP3A4 or CYP3A7 or CYP2C19 or CYP2S1 or CYP4F11 or CYP4Z1 or CYP4F12 or CYP4X1 or CYP4F8 or CYP2B6 or CYP2F1 or CYP2A13 or CYP2A7 or CYP2A6 or CYP3A7-CYP3A51P Closed in the default model.

3. MAR02031, EC 1.14.14.1
   19-oxo-testosterone + NADPH + O2 => estradiol-17beta + formate + H2O + NADP+  (cytosol)
   Genes: CYP3A43 or CYP2D6 or CYP3A5 or CYP2C18 or CYP2E1 or CYP2J2 or CYP19A1 or CYP1B1 or CYP2C9 or CYP2C8 or CYP1A1 or CYP1A2 or CYP4B1 or CYP2U1 or CYP3A4 or CYP3A7 or CYP2C19 or CYP2S1 or CYP4F11 or CYP4Z1 or CYP4F12 or CYP4X1 or CYP4F8 or CYP2B6 or CYP2F1 or CYP2A13 or CYP2A7 or CYP2A6 or CYP3A7-CYP3A51P
   MetaNetX MNXR135211 Closed in the default model.

4. MAR02042, EC 1.14.14.1
   estradiol-17beta + H+ + NADPH + O2 => 2-hydroxyestradiol-17beta + H2O + NADP+  (cytosol)
   Genes: CYP3A43 or CYP2D6 or CYP3A5 or CYP2C18 or CYP2E1 or CYP2J2 or CYP19A1 or CYP1B1 or CYP2C9 or CYP2C8 or CYP1A1 or CYP1A2 or CYP4B1 or CYP2U1 or CYP3A4 or CYP3A7 or CYP2C19 or CYP2S1 or CYP4F11 or CYP4Z1 or CYP4F12 or CYP4X1 or CYP4F8 or CYP2B6 or CYP2F1 or CYP2A13 or CYP2A7 or CYP2A6
   Evidence: PMID 9380738
   KEGG R03090; MetaNetX MNXR103767

5. MAR02045, EC 2.1.1.6
   2-hydroxyestradiol-17beta + SAM <=> 2-methoxyestradiol-17beta + H+ + SAH  (cytosol)
   Genes: COMT or LRRC51 or TOMT
   Evidence: PMID 11559542
   KEGG R04764; MetaNetX MNXR103664

6. MAR02046, EC 1.14.13.67
   estradiol-17beta + H+ + NADPH + O2 => 4-hydroxy-17beta-estradiol + H2O + NADP+  (cytosol)
   Genes: CYP3A4
   Evidence: PMID 1449532, 9380738, 9380738, 1449532, 1449532, 9380738, 9380738, 1449532
   MetaNetX MNXR102261 Closed in the default model.

7. MAR02048, EC 2.1.1.6
   4-hydroxy-17beta-estradiol + SAM => 4-methoxy-17beta-estradiol + H+ + SAH  (cytosol)
   Genes: COMT or LRRC51 or TOMT
   Evidence: PMID 9380738, 11559542, 11559542, 11559542, 11559542, 9380738, 9380738, 9380738
   MetaNetX MNXR103525 Closed in the default model.

8. MAR02032, EC 1.14.14.1
   4-androstene-3,17-dione + 2 H+ + O2 => 19-hydroxyandrostenedione + H2O  (cytosol)
   Genes: CYP3A43 or CYP2D6 or CYP3A5 or CYP2C18 or CYP2E1 or CYP2J2 or CYP19A1 or CYP1B1 or CYP2C9 or CYP2C8 or CYP1A1 or CYP1A2 or CYP4B1 or CYP2U1 or CYP3A4 or CYP3A7 or CYP2C19 or CYP2S1 or CYP4F11 or CYP4Z1 or CYP4F12 or CYP4X1 or CYP4F8 or CYP2B6 or CYP2F1 or CYP2A13 or CYP2A7 or CYP2A6 or CYP3A7-CYP3A51P
   KEGG R04759 Closed in the default model.

9. MAR02033, EC 1.14.14.1
   19-hydroxyandrostenedione + 2 H+ + O2 => 19-oxoandrostenedione + 2 H2O  (cytosol)
   Genes: CYP3A43 or CYP2D6 or CYP3A5 or CYP2C18 or CYP2E1 or CYP2J2 or CYP19A1 or CYP1B1 or CYP2C9 or CYP2C8 or CYP1A1 or CYP1A2 or CYP4B1 or CYP2U1 or CYP3A4 or CYP3A7 or CYP2C19 or CYP2S1 or CYP4F11 or CYP4Z1 or CYP4F12 or CYP4X1 or CYP4F8 or CYP2B6 or CYP2F1 or CYP2A13 or CYP2A7 or CYP2A6 or CYP3A7-CYP3A51P Closed in the default model.

10. MAR02034, EC 1.14.14.1
   19-oxoandrostenedione + NADPH + O2 => estrone + formate + H2O + NADP+  (cytosol)
   Genes: CYP3A43 or CYP2D6 or CYP3A5 or CYP2C18 or CYP2E1 or CYP2J2 or CYP19A1 or CYP1B1 or CYP2C9 or CYP2C8 or CYP1A1 or CYP1A2 or CYP4B1 or CYP2U1 or CYP3A4 or CYP3A7 or CYP2C19 or CYP2S1 or CYP4F11 or CYP4Z1 or CYP4F12 or CYP4X1 or CYP4F8 or CYP2B6 or CYP2F1 or CYP2A13 or CYP2A7 or CYP2A6 or CYP3A7-CYP3A51P
   KEGG R02351; MetaNetX MNXR134312 Closed in the default model.

11. MAR02036, EC 1.1.1.62
   estrone + H+ + NADPH => estradiol-17beta + NADP+  (cytosol)
   Genes: HSD17B6 or HSD17B2 or HSD17B1 or HSD17B7 or HSD17B12 or HSD17B11 or HSD17B8
   Evidence: PMID 19027824
   KEGG R02353; MetaNetX MNXR100715 Closed in the default model.

12. MAR02037, EC 2.8.2.4
   estrone + PAPS => estrone 3-sulfate + H+ + PAP  (cytosol)
   Genes: SULT1E1 or SULT1A1 or SULT1A3
   KEGG R02350; MetaNetX MNXR107457

13. MAR02038, EC 3.1.6.1, 3.1.6.2
   estrone 3-sulfate + H2O => estrone + H+ + sulfate  (cytosol)
   Genes: ARSD or STS or ARSL
   Rhea 31056, 31055; KEGG R03980; MetaNetX MNXR108566 Closed in the default model.

14. MAR02049, EC 1.14.13.67
   estrone + H+ + NADPH + O2 => 4-hydroxyestrone + H2O + NADP+  (cytosol)
   Genes: CYP3A4
   Evidence: PMID 9380738, 1449532, 9380738, 9380738, 9380738, 1449532, 1449532, 1449532
   MetaNetX MNXR103522 Closed in the default model.

15. MAR02052, EC 2.1.1.6
   4-hydroxyestrone + SAM => 4-methoxyestrone + H+ + SAH  (cytosol)
   Genes: COMT or LRRC51 or TOMT
   Evidence: PMID 9380738, 11559542, 11559542, 11559542, 9380738, 11559542, 9380738, 9380738
   MetaNetX MNXR103526 Closed in the default model.

16. MAR02076, EC 1.11.1.7, 1.11.1.8, 1.11.2.2
   4-hydroxyestrone + H+ + H2O2 => estrone-3,4-semiquinone + 2 H2O  (cytosol)
   Genes: MPO or TPO or PRDX6 or EPX or LPO Closed in the default model.

17. MAR02079
   estrone-3,4-semiquinone + O2 => estrone-3,4-quinone + H+ + O2-  (cytosol)
   Evidence: PMID 9380738, 9380738, 9380738
   MetaNetX MNXR103533 Closed in the default model.

18. MAR02053, EC 1.14.14.1
   estrone + H+ + NADPH + O2 => 16alpha-hydroxyestrone + H2O + NADP+  (cytosol)
   Genes: CYP3A43 or CYP2D6 or CYP3A5 or CYP2C18 or CYP2E1 or CYP2J2 or CYP19A1 or CYP1B1 or CYP2C9 or CYP2C8 or CYP1A1 or CYP1A2 or CYP4B1 or CYP2U1 or CYP3A4 or CYP3A7 or CYP2C19 or CYP2S1 or CYP4F11 or CYP4Z1 or CYP4F12 or CYP4X1 or CYP4F8 or CYP2B6 or CYP2F1 or CYP2A13 or CYP2A7 or CYP2A6
   Evidence: PMID 12038704, 10337002
   KEGG R02356; MetaNetX MNXR103638

19. MAR02055, EC 1.14.13.67
   estrone + H+ + NADPH + O2 => 2-hydroxyestrone + H2O + NADP+  (cytosol)
   Genes: CYP3A4
   Evidence: PMID 9380738, 1449532, 9380738, 1449532, 9380738, 1449532, 9380738, 1449532
   KEGG R02355; MetaNetX MNXR103523

20. MAR02058, EC 2.1.1.6
   2-hydroxyestrone + SAM => 2-methoxyestrone + H+ + SAH  (cytosol)
   Genes: COMT or LRRC51 or TOMT
   Evidence: PMID 11559542, 9380738, 11559542, 9380738, 9380738, 11559542, 11559542, 9380738
   KEGG R04762; MetaNetX MNXR103527 Closed in the default model.

21. MAR02061, EC 1.11.1.7, 1.11.1.8, 1.11.2.2
   2-hydroxyestrone + H+ + H2O2 => estrone-2,3-semiquinone + 2 H2O  (cytosol)
   Genes: MPO or TPO or PRDX6 or EPX or LPO Closed in the default model.

22. MAR02064
   estrone-2,3-semiquinone + O2 => estrone-2,3-quinone + H+ + O2-  (cytosol)
   Evidence: PMID 9380738, 9380738, 9380738
   MetaNetX MNXR103532 Closed in the default model.

23. MAR02043, EC 1.14.14.1
   estradiol-17beta + H+ + NADPH + O2 => 2-hydroxyestradiol-17beta + H2O + NADP+  (endoplasmic reticulum)
   Genes: CYP3A43 or CYP2D6 or CYP3A5 or CYP2C18 or CYP2E1 or CYP2J2 or CYP19A1 or CYP1B1 or CYP2C9 or CYP2C8 or CYP1A1 or CYP1A2 or CYP4B1 or CYP2U1 or CYP3A4 or CYP3A7 or CYP2C19 or CYP2S1 or CYP4F11 or CYP4Z1 or CYP4F12 or CYP4X1 or CYP4F8 or CYP2B6 or CYP2F1 or CYP2A13 or CYP2A7 or CYP2A6
   Evidence: PMID 9380738
   KEGG R03090; MetaNetX MNXR103767 Closed in the default model.

24. MAR02044, EC 2.1.1.6
   2-hydroxy-3-methoxy-17beta-estradiol + H+ + SAH => 2-hydroxyestradiol-17beta + SAM  (cytosol)
   Genes: COMT or LRRC51 or TOMT
   Evidence: PMID 9380738, 11559542, 9380738, 11559542, 11559542, 9380738, 9380738, 11559542
   KEGG R04764; MetaNetX MNXR103524 Closed in the default model.

25. MAR02047, EC 1.14.13.67
   estradiol-17beta + H+ + NADPH + O2 => 4-hydroxy-17beta-estradiol + H2O + NADP+  (endoplasmic reticulum)
   Genes: CYP3A4
   Evidence: PMID 1449532, 9380738, 9380738, 1449532, 1449532, 9380738, 9380738, 1449532 Closed in the default model.

26. MAR02051, EC 1.14.13.67
   estrone + H+ + NADPH + O2 => 4-hydroxyestrone + H2O + NADP+  (endoplasmic reticulum)
   Genes: CYP3A4
   Evidence: PMID 9380738, 1449532, 9380738, 9380738, 9380738, 1449532, 1449532, 1449532
   MetaNetX MNXR103522 Closed in the default model.

27. MAR02078, EC 1.11.1.7, 1.11.1.8, 1.11.2.2
   4-hydroxyestrone + H+ + H2O2 => estrone-3,4-semiquinone + 2 H2O  (endoplasmic reticulum)
   Genes: MPO or TPO or PRDX6 or EPX or LPO Closed in the default model.

28. MAR02054, EC 1.14.14.1
   estrone + H+ + NADPH + O2 => 16alpha-hydroxyestrone + H2O + NADP+  (endoplasmic reticulum)
   Genes: CYP3A43 or CYP2D6 or CYP3A5 or CYP2C18 or CYP2E1 or CYP2J2 or CYP19A1 or CYP1B1 or CYP2C9 or CYP2C8 or CYP1A1 or CYP1A2 or CYP4B1 or CYP2U1 or CYP3A4 or CYP3A7 or CYP2C19 or CYP2S1 or CYP4F11 or CYP4Z1 or CYP4F12 or CYP4X1 or CYP4F8 or CYP2B6 or CYP2F1 or CYP2A13 or CYP2A7 or CYP2A6
   Evidence: PMID 12038704, 10337002
   KEGG R02356; MetaNetX MNXR103638 Closed in the default model.

29. MAR02057, EC 1.14.13.67
   estrone + H+ + NADPH + O2 => 2-hydroxyestrone + H2O + NADP+  (endoplasmic reticulum)
   Genes: CYP3A4
   Evidence: PMID 9380738, 1449532, 9380738, 1449532, 9380738, 1449532, 9380738, 1449532
   KEGG R02355; MetaNetX MNXR103523 Closed in the default model.

30. MAR02059, EC 2.1.1.6
   2-hydroxyestrone + SAM => 2-methoxyestrone + H+ + SAH  (endoplasmic reticulum)
   Genes: COMT or LRRC51 or TOMT
   Evidence: PMID 11559542, 9380738, 11559542, 9380738, 9380738, 11559542, 11559542, 9380738
   KEGG R04762; MetaNetX MNXR103527 Closed in the default model.

31. MAR02063, EC 1.11.1.7, 1.11.1.8, 1.11.2.2
   2-hydroxyestrone + H+ + H2O2 => estrone-2,3-semiquinone + 2 H2O  (endoplasmic reticulum)
   Genes: MPO or TPO or PRDX6 or EPX or LPO Closed in the default model.

32. MAR02060, EC 2.1.1.6
   2-hydroxy-3-methoxyestrone + H+ + SAH => 2-hydroxyestrone + SAM  (cytosol)
   Genes: COMT or LRRC51 or TOMT
   Evidence: PMID 9380738, 9380738, 11559542, 11559542, 9380738, 9380738, 11559542, 11559542
   MetaNetX MNXR103528 Closed in the default model.

33. MAR02068, EC 2.5.1.18
   2-hydroxyestrone-1-S-glutathione => estrone-2,3-quinone + GSH  (cytosol)
   Genes: MGST1 or GSTO2 or GSTP1 or MGST2 or GSTT2 or GSTZ1 or GSTT2B or GSTM1 or GSTM5 or GSTM3 or MGST3 or GSTO1 or HPGDS or GSTM4 or GSTA4 or GSTA3 or GSTA5 or GSTK1 or GSTM2 or GSTA1 or GSTA2
   Evidence: PMID 9380738, 12119004, 12119004, 12119004, 12119004, 9380738, 9380738, 9380738
   MetaNetX MNXR103548 Closed in the default model.

34. MAR02095, EC 2.5.1.18
   17beta-estradiol-3,4-quinone + GSH => 4-hydroxy-17beta-estradiol-2-S-glutathione  (cytosol)
   Genes: MGST1 or GSTO2 or GSTP1 or MGST2 or GSTT2 or GSTZ1 or GSTT2B or GSTM1 or GSTM5 or GSTM3 or MGST3 or GSTO1 or HPGDS or GSTM4 or GSTA4 or GSTA3 or GSTA5 or GSTK1 or GSTM2 or GSTA1 or GSTA2
   Evidence: PMID 12119004, 9380738, 9380738, 12119004, 9380738, 12119004, 9380738, 12119004
   MetaNetX MNXR103549 Closed in the default model.

35. MAR02106, EC 2.5.1.18
   17beta-estradiol-2,3-quinone + GSH => 2-hydroxy-17beta-estradiol-4-S-glutathione  (cytosol)
   Genes: MGST1 or GSTO2 or GSTP1 or MGST2 or GSTT2 or GSTZ1 or GSTT2B or GSTM1 or GSTM5 or GSTM3 or MGST3 or GSTO1 or HPGDS or GSTM4 or GSTA4 or GSTA3 or GSTA5 or GSTK1 or GSTM2 or GSTA1 or GSTA2
   Evidence: PMID 9705753
   MetaNetX MNXR103529 Closed in the default model.

36. MAR02110, EC 2.5.1.18
   17beta-estradiol-2,3-quinone + GSH => 2-hydroxy-17beta-estradiol-1-S-glutathione  (cytosol)
   Genes: MGST1 or GSTO2 or GSTP1 or MGST2 or GSTT2 or GSTZ1 or GSTT2B or GSTM1 or GSTM5 or GSTM3 or MGST3 or GSTO1 or HPGDS or GSTM4 or GSTA4 or GSTA3 or GSTA5 or GSTK1 or GSTM2 or GSTA1 or GSTA2
   Evidence: PMID 9380738
   MetaNetX MNXR103650 Closed in the default model.

37. MAR02069, EC 2.5.1.18
   2-hydroxyestrone-1-S-glutathione => estrone-2,3-quinone + GSH  (mitochondria)
   Genes: MGST1 or GSTO2 or GSTP1 or MGST2 or GSTT2 or GSTZ1 or GSTT2B or GSTM1 or GSTM5 or GSTM3 or MGST3 or GSTO1 or HPGDS or GSTM4 or GSTA4 or GSTA3 or GSTA5 or GSTK1 or GSTM2 or GSTA1 or GSTA2
   Evidence: PMID 9380738, 12119004, 12119004, 12119004, 12119004, 9380738, 9380738, 9380738
   MetaNetX MNXR103548 Closed in the default model.

38. MAR02096, EC 2.5.1.18
   17beta-estradiol-3,4-quinone + GSH => 4-hydroxy-17beta-estradiol-2-S-glutathione  (mitochondria)
   Genes: MGST1 or GSTO2 or GSTP1 or MGST2 or GSTT2 or GSTZ1 or GSTT2B or GSTM1 or GSTM5 or GSTM3 or MGST3 or GSTO1 or HPGDS or GSTM4 or GSTA4 or GSTA3 or GSTA5 or GSTK1 or GSTM2 or GSTA1 or GSTA2
   Evidence: PMID 12119004, 9380738, 9380738, 12119004, 9380738, 12119004, 9380738, 12119004
   MetaNetX MNXR103549 Closed in the default model.

39. MAR02107, EC 2.5.1.18
   17beta-estradiol-2,3-quinone + GSH => 2-hydroxy-17beta-estradiol-4-S-glutathione  (mitochondria)
   Genes: MGST1 or GSTO2 or GSTP1 or MGST2 or GSTT2 or GSTZ1 or GSTT2B or GSTM1 or GSTM5 or GSTM3 or MGST3 or GSTO1 or HPGDS or GSTM4 or GSTA4 or GSTA3 or GSTA5 or GSTK1 or GSTM2 or GSTA1 or GSTA2
   Evidence: PMID 9705753
   MetaNetX MNXR103529 Closed in the default model.

40. MAR02111, EC 2.5.1.18
   17beta-estradiol-2,3-quinone + GSH => 2-hydroxy-17beta-estradiol-1-S-glutathione  (mitochondria)
   Genes: MGST1 or GSTO2 or GSTP1 or MGST2 or GSTT2 or GSTZ1 or GSTT2B or GSTM1 or GSTM5 or GSTM3 or MGST3 or GSTO1 or HPGDS or GSTM4 or GSTA4 or GSTA3 or GSTA5 or GSTK1 or GSTM2 or GSTA1 or GSTA2
   Evidence: PMID 9380738
   MetaNetX MNXR103650 Closed in the default model.

41. MAR02070, EC 2.5.1.18
   2-hydroxyestrone-1-S-glutathione => estrone-2,3-quinone + GSH  (endoplasmic reticulum)
   Genes: MGST1 or GSTO2 or GSTP1 or MGST2 or GSTT2 or GSTZ1 or GSTT2B or GSTM1 or GSTM5 or GSTM3 or MGST3 or GSTO1 or HPGDS or GSTM4 or GSTA4 or GSTA3 or GSTA5 or GSTK1 or GSTM2 or GSTA1 or GSTA2
   Evidence: PMID 9380738, 12119004, 12119004, 12119004, 12119004, 9380738, 9380738, 9380738
   MetaNetX MNXR103548 Closed in the default model.

42. MAR02097, EC 2.5.1.18
   17beta-estradiol-3,4-quinone + GSH => 4-hydroxy-17beta-estradiol-2-S-glutathione  (endoplasmic reticulum)
   Genes: MGST1 or GSTO2 or GSTP1 or MGST2 or GSTT2 or GSTZ1 or GSTT2B or GSTM1 or GSTM5 or GSTM3 or MGST3 or GSTO1 or HPGDS or GSTM4 or GSTA4 or GSTA3 or GSTA5 or GSTK1 or GSTM2 or GSTA1 or GSTA2
   Evidence: PMID 12119004, 9380738, 9380738, 12119004, 9380738, 12119004, 9380738, 12119004
   MetaNetX MNXR103549 Closed in the default model.

43. MAR02108, EC 2.5.1.18
   17beta-estradiol-2,3-quinone + GSH => 2-hydroxy-17beta-estradiol-4-S-glutathione  (endoplasmic reticulum)
   Genes: MGST1 or GSTO2 or GSTP1 or MGST2 or GSTT2 or GSTZ1 or GSTT2B or GSTM1 or GSTM5 or GSTM3 or MGST3 or GSTO1 or HPGDS or GSTM4 or GSTA4 or GSTA3 or GSTA5 or GSTK1 or GSTM2 or GSTA1 or GSTA2
   Evidence: PMID 9705753
   MetaNetX MNXR103529 Closed in the default model.

44. MAR02112, EC 2.5.1.18
   17beta-estradiol-2,3-quinone + GSH => 2-hydroxy-17beta-estradiol-1-S-glutathione  (endoplasmic reticulum)
   Genes: MGST1 or GSTO2 or GSTP1 or MGST2 or GSTT2 or GSTZ1 or GSTT2B or GSTM1 or GSTM5 or GSTM3 or MGST3 or GSTO1 or HPGDS or GSTM4 or GSTA4 or GSTA3 or GSTA5 or GSTK1 or GSTM2 or GSTA1 or GSTA2
   Evidence: PMID 9380738
   MetaNetX MNXR103650 Closed in the default model.

45. MAR02071, EC 2.5.1.18
   2-hydroxyestrone-1-S-glutathione => estrone-2,3-quinone + GSH  (peroxisome)
   Genes: MGST1 or GSTO2 or GSTP1 or MGST2 or GSTT2 or GSTZ1 or GSTT2B or GSTM1 or GSTM5 or GSTM3 or MGST3 or GSTO1 or HPGDS or GSTM4 or GSTA4 or GSTA3 or GSTA5 or GSTK1 or GSTM2 or GSTA1 or GSTA2
   Evidence: PMID 9380738, 12119004, 12119004, 12119004, 12119004, 9380738, 9380738, 9380738
   MetaNetX MNXR103548 Closed in the default model.

46. MAR02098, EC 2.5.1.18
   17beta-estradiol-3,4-quinone + GSH => 4-hydroxy-17beta-estradiol-2-S-glutathione  (peroxisome)
   Genes: MGST1 or GSTO2 or GSTP1 or MGST2 or GSTT2 or GSTZ1 or GSTT2B or GSTM1 or GSTM5 or GSTM3 or MGST3 or GSTO1 or HPGDS or GSTM4 or GSTA4 or GSTA3 or GSTA5 or GSTK1 or GSTM2 or GSTA1 or GSTA2
   Evidence: PMID 12119004, 9380738, 9380738, 12119004, 9380738, 12119004, 9380738, 12119004
   MetaNetX MNXR103549 Closed in the default model.

47. MAR02109, EC 2.5.1.18
   17beta-estradiol-2,3-quinone + GSH => 2-hydroxy-17beta-estradiol-4-S-glutathione  (peroxisome)
   Genes: MGST1 or GSTO2 or GSTP1 or MGST2 or GSTT2 or GSTZ1 or GSTT2B or GSTM1 or GSTM5 or GSTM3 or MGST3 or GSTO1 or HPGDS or GSTM4 or GSTA4 or GSTA3 or GSTA5 or GSTK1 or GSTM2 or GSTA1 or GSTA2
   Evidence: PMID 9705753
   MetaNetX MNXR103529 Closed in the default model.

48. MAR02113, EC 2.5.1.18
   17beta-estradiol-2,3-quinone + GSH => 2-hydroxy-17beta-estradiol-1-S-glutathione  (peroxisome)
   Genes: MGST1 or GSTO2 or GSTP1 or MGST2 or GSTT2 or GSTZ1 or GSTT2B or GSTM1 or GSTM5 or GSTM3 or MGST3 or GSTO1 or HPGDS or GSTM4 or GSTA4 or GSTA3 or GSTA5 or GSTK1 or GSTM2 or GSTA1 or GSTA2
   Evidence: PMID 9380738
   MetaNetX MNXR103650 Closed in the default model.

49. MAR02072, EC 2.5.1.18
   2-hydroxyestrone-4-S-glutathione => estrone-2,3-quinone + GSH  (cytosol)
   Genes: MGST1 or GSTO2 or GSTP1 or MGST2 or GSTT2 or GSTZ1 or GSTT2B or GSTM1 or GSTM5 or GSTM3 or MGST3 or GSTO1 or HPGDS or GSTM4 or GSTA4 or GSTA3 or GSTA5 or GSTK1 or GSTM2 or GSTA1 or GSTA2
   Evidence: PMID 9380738
   MetaNetX MNXR103651 Closed in the default model.

50. MAR02073, EC 2.5.1.18
   2-hydroxyestrone-4-S-glutathione => estrone-2,3-quinone + GSH  (mitochondria)
   Genes: MGST1 or GSTO2 or GSTP1 or MGST2 or GSTT2 or GSTZ1 or GSTT2B or GSTM1 or GSTM5 or GSTM3 or MGST3 or GSTO1 or HPGDS or GSTM4 or GSTA4 or GSTA3 or GSTA5 or GSTK1 or GSTM2 or GSTA1 or GSTA2
   Evidence: PMID 9380738
   MetaNetX MNXR103651 Closed in the default model.

51. MAR02074, EC 2.5.1.18
   2-hydroxyestrone-4-S-glutathione => estrone-2,3-quinone + GSH  (endoplasmic reticulum)
   Genes: MGST1 or GSTO2 or GSTP1 or MGST2 or GSTT2 or GSTZ1 or GSTT2B or GSTM1 or GSTM5 or GSTM3 or MGST3 or GSTO1 or HPGDS or GSTM4 or GSTA4 or GSTA3 or GSTA5 or GSTK1 or GSTM2 or GSTA1 or GSTA2
   Evidence: PMID 9380738
   MetaNetX MNXR103651 Closed in the default model.

52. MAR02075, EC 2.5.1.18
   2-hydroxyestrone-4-S-glutathione => estrone-2,3-quinone + GSH  (peroxisome)
   Genes: MGST1 or GSTO2 or GSTP1 or MGST2 or GSTT2 or GSTZ1 or GSTT2B or GSTM1 or GSTM5 or GSTM3 or MGST3 or GSTO1 or HPGDS or GSTM4 or GSTA4 or GSTA3 or GSTA5 or GSTK1 or GSTM2 or GSTA1 or GSTA2
   Evidence: PMID 9380738
   MetaNetX MNXR103651 Closed in the default model.

53. MAR02083, EC 2.5.1.18
   4-hydroxyestrone-2-S-glutathione => estrone-3,4-quinone + GSH  (cytosol)
   Genes: MGST1 or GSTO2 or GSTP1 or MGST2 or GSTT2 or GSTZ1 or GSTT2B or GSTM1 or GSTM5 or GSTM3 or MGST3 or GSTO1 or HPGDS or GSTM4 or GSTA4 or GSTA3 or GSTA5 or GSTK1 or GSTM2 or GSTA1 or GSTA2
   Evidence: PMID 9380738, 12119004, 12119004, 12119004, 9380738, 12119004, 9380738, 9380738
   MetaNetX MNXR103550 Closed in the default model.

54. MAR02084, EC 2.5.1.18
   4-hydroxyestrone-2-S-glutathione => estrone-3,4-quinone + GSH  (mitochondria)
   Genes: MGST1 or GSTO2 or GSTP1 or MGST2 or GSTT2 or GSTZ1 or GSTT2B or GSTM1 or GSTM5 or GSTM3 or MGST3 or GSTO1 or HPGDS or GSTM4 or GSTA4 or GSTA3 or GSTA5 or GSTK1 or GSTM2 or GSTA1 or GSTA2
   Evidence: PMID 9380738, 12119004, 12119004, 12119004, 9380738, 12119004, 9380738, 9380738
   MetaNetX MNXR103550 Closed in the default model.

55. MAR02085, EC 2.5.1.18
   4-hydroxyestrone-2-S-glutathione => estrone-3,4-quinone + GSH  (endoplasmic reticulum)
   Genes: MGST1 or GSTO2 or GSTP1 or MGST2 or GSTT2 or GSTZ1 or GSTT2B or GSTM1 or GSTM5 or GSTM3 or MGST3 or GSTO1 or HPGDS or GSTM4 or GSTA4 or GSTA3 or GSTA5 or GSTK1 or GSTM2 or GSTA1 or GSTA2
   Evidence: PMID 9380738, 12119004, 12119004, 12119004, 9380738, 12119004, 9380738, 9380738
   MetaNetX MNXR103550 Closed in the default model.

56. MAR02086, EC 2.5.1.18
   4-hydroxyestrone-2-S-glutathione => estrone-3,4-quinone + GSH  (peroxisome)
   Genes: MGST1 or GSTO2 or GSTP1 or MGST2 or GSTT2 or GSTZ1 or GSTT2B or GSTM1 or GSTM5 or GSTM3 or MGST3 or GSTO1 or HPGDS or GSTM4 or GSTA4 or GSTA3 or GSTA5 or GSTK1 or GSTM2 or GSTA1 or GSTA2
   Evidence: PMID 9380738, 12119004, 12119004, 12119004, 9380738, 12119004, 9380738, 9380738
   MetaNetX MNXR103550 Closed in the default model.

57. MAR02088, EC 1.11.1.7, 1.11.1.8, 1.11.2.2
   17beta-estradiol-3,4-semiquinone + 2 H2O => 4-hydroxy-17beta-estradiol + H2O2  (cytosol)
   Genes: MPO or TPO or PRDX6 or EPX or LPO Closed in the default model.

58. MAR02089, EC 1.11.1.7, 1.11.1.8, 1.11.2.2
   17beta-estradiol-3,4-semiquinone + 2 H2O => 4-hydroxy-17beta-estradiol + H2O2  (lysosome)
   Genes: MPO or TPO or PRDX6 or EPX or LPO Closed in the default model.

59. MAR02091
   17beta-estradiol-3,4-semiquinone + O2 => 17beta-estradiol-3,4-quinone + O2-  (cytosol)
   Evidence: PMID 9380738, 9380738, 9380738
   MetaNetX MNXR103535 Closed in the default model.

60. MAR02099, EC 1.11.1.7, 1.11.1.8, 1.11.2.2
   17beta-estradiol-2,3-semiquinone + 2 H2O => 2-hydroxyestradiol-17beta + H+ + H2O2  (cytosol)
   Genes: MPO or TPO or PRDX6 or EPX or LPO Closed in the default model.

61. MAR02100, EC 1.11.1.7, 1.11.1.8, 1.11.2.2
   17beta-estradiol-2,3-semiquinone + 2 H2O => 2-hydroxyestradiol-17beta + H+ + H2O2  (lysosome)
   Genes: MPO or TPO or PRDX6 or EPX or LPO Closed in the default model.

62. MAR02102
   17beta-estradiol-2,3-semiquinone + O2 => 17beta-estradiol-2,3-quinone + H+ + O2-  (cytosol)
   Evidence: PMID 9380738, 9380738, 9380738
   MetaNetX MNXR103534 Closed in the default model.